One subsystem of Pseudomonas aeruginosa PAO1 (ModelSEED/ProjectNotebooks), a genome-scale metabolic model of Pseudomonas aeruginosa PAO1: 18 reactions and 17 genes.
The model file names no subsystems; reactions are grouped by the subsystem or pathway that their identifiers have in BiGG, VMH, KEGG or MetaCyc, so a group may be only a fragment of its pathway.

- (S)-3-Hydroxytetradecanoyl-CoA + NAD ⇌ NADH + H+ + 3-Oxotetradecanoyl-CoA in the cytosol. (S)-3-Hydroxytetradecanoyl-CoA:NAD+ oxidoreductase (EC 1.1.1.211, 1.1.1.35), encoded by peg_5185.
- Lauroyl-CoA + Acetyl-CoA ⇌ CoA + 3-Oxotetradecanoyl-CoA in the cytosol. Lauroyl-CoA:acetyl-CoA C-acyltransferase (EC 2.3.1.16), encoded by peg_2001 or peg_3454 or peg_2940 or peg_4783 or peg_3013 or peg_3924 or peg_1737.
- (S)-Hydroxyhexanoyl-CoA ⇌ (2E)-Hexenoyl-CoA + H2O in the cytosol. (S)-Hydroxyhexanoyl-CoA hydro-lyase (EC 4.2.1.-, 4.2.1.17, 4.2.1.74), encoded by peg_3014 or peg_1241 or peg_2841 or peg_4330 or peg_5185 or peg_2767 or peg_3426 or peg_4977.
- (S)-3-Hydroxyhexadecanoyl-CoA ⇌ H2O + (2E)-Hexadecenoyl-CoA in the cytosol. (S)-3-Hydroxyhexadecanoyl-CoA hydro-lyase (EC 4.2.1.17, 4.2.1.74), encoded by peg_3014 or peg_1241 or peg_2841 or peg_4330 or peg_5185 or peg_2767 or peg_3426 or peg_4977.
- (S)-Hydroxydecanoyl-CoA + NAD ⇌ 3-Oxodecanoyl-CoA + NADH + H+ in the cytosol. (S)-Hydroxydecanoyl-CoA:NAD+ oxidoreductase (EC 1.1.1.211, 1.1.1.35), encoded by peg_5185.
- Acetyl-CoA + Octanoyl-CoA ⇌ 3-Oxodecanoyl-CoA + CoA in the cytosol. Octanoyl-CoA:acetyl-CoA C-acyltransferase (EC 2.3.1.16), encoded by peg_2001 or peg_3454 or peg_2940 or peg_4783 or peg_3013 or peg_3924 or peg_1737.
- Acetyl-CoA + Decanoyl-CoA ⇌ 3-Oxododecanoyl-CoA + CoA in the cytosol. Decanoyl-CoA:acetyl-CoA C-acyltransferase (EC 2.3.1.16), encoded by peg_2001 or peg_3454 or peg_2940 or peg_4783 or peg_3013 or peg_3924 or peg_1737.
- NAD + (S)-3-Hydroxydodecanoyl-CoA ⇌ 3-Oxododecanoyl-CoA + NADH + H+ in the cytosol. (S)-3-Hydroxydodecanoyl-CoA:NAD+ oxidoreductase (EC 1.1.1.211, 1.1.1.35), encoded by peg_5185.
- (S)-3-Hydroxytetradecanoyl-CoA ⇌ (2E)-Tetradecenoyl-CoA + H2O in the cytosol. (S)-3-Hydroxytetradecanoyl-CoA hydro-lyase (EC 4.2.1.17, 4.2.1.74), encoded by peg_3014 or peg_1241 or peg_2841 or peg_4330 or peg_5185 or peg_2767 or peg_3426 or peg_4977.
- Acetyl-CoA + Hexanoyl-CoA ⇌ CoA + 3-Oxooctanoyl-CoA in the cytosol. Hexanoyl-CoA:acetyl-CoA C-acyltransferase (EC 2.3.1.16), encoded by peg_2001 or peg_3454 or peg_2940 or peg_4783 or peg_3013 or peg_3924 or peg_1737.
- NAD + (S)-Hydroxyoctanoyl-CoA ⇌ NADH + H+ + 3-Oxooctanoyl-CoA in the cytosol. (S)-Hydroxyoctanoyl-CoA:NAD+ oxidoreductase (EC 1.1.1.211, 1.1.1.35), encoded by peg_5185.
- (S)-Hydroxyoctanoyl-CoA ⇌ (2E)-Octenoyl-CoA + H2O in the cytosol. (S)-Hydroxyoctanoyl-CoA hydro-lyase (EC 4.2.1.17, 4.2.1.74), encoded by peg_3014 or peg_1241 or peg_2841 or peg_4330 or peg_5185 or peg_2767 or peg_3426 or peg_4977.
- (S)-Hydroxydecanoyl-CoA ⇌ H2O + (2E)-Decenoyl-CoA in the cytosol. (S)-Hydroxydecanoyl-CoA hydro-lyase (EC 4.2.1.17, 4.2.1.74), encoded by peg_3014 or peg_1241 or peg_2841 or peg_4330 or peg_5185 or peg_2767 or peg_3426 or peg_4977.
- (S)-Hydroxyhexanoyl-CoA + NAD ⇌ NADH + H+ + 3-Oxohexanoyl-CoA in the cytosol. (S)-Hydroxyhexanoyl-CoA:NAD+ oxidoreductase (EC 1.1.1.211, 1.1.1.35), encoded by peg_5185.
- Butyryl-CoA + Acetyl-CoA ⇌ CoA + 3-Oxohexanoyl-CoA in the cytosol. Acetyl-CoA:acetyl-CoA C-acetyltransferase (EC 2.3.1.16, 2.3.1.9), encoded by peg_2001 or peg_3454 or peg_3589 or peg_2940 or peg_2553 or peg_4783 or peg_3013 or peg_3924 or peg_1737.
- NAD + (S)-3-Hydroxyhexadecanoyl-CoA ⇌ 3-Oxopalmitoyl-CoA + NADH + H+ in the cytosol. (S)-3-Hydroxyhexadecanoyl-CoA:NAD+ oxidoreductase (EC 1.1.1.211, 1.1.1.35), encoded by peg_5185.
- Myristoyl-CoA + Acetyl-CoA ⇌ 3-Oxopalmitoyl-CoA + CoA in the cytosol. myristoyl-CoA:acetylCoA C-myristoyltransferase (EC 2.3.1.155, 2.3.1.16), encoded by peg_2001 or peg_3454 or peg_2940 or peg_4783 or peg_3013 or peg_3924 or peg_1737.
- (S)-3-Hydroxydodecanoyl-CoA ⇌ (2E)-Dodecenoyl-CoA + H2O in the cytosol. (S)-3-Hydroxydodecanoyl-CoA hydro-lyase (EC 4.2.1.17, 4.2.1.74), encoded by peg_3014 or peg_1241 or peg_2841 or peg_4330 or peg_5185 or peg_2767 or peg_3426 or peg_4977.

Genes: peg_5185, peg_3014, peg_1241, peg_2841, peg_4330, peg_2767, peg_3426, peg_4977, peg_2001, peg_3454, peg_2940, peg_4783, peg_3013, peg_3924, peg_1737, peg_3589, peg_2553

Subsystem: Fatty acid elongation